One subsystem of iECDH10B_1368 (pascalaldo/bigg_models_data), a genome-scale metabolic model of an organism or community that the file does not name: 3 reactions and 3 genes.
The model file names no subsystems; reactions are grouped by the subsystem or pathway that their identifiers have in BiGG, VMH, KEGG or MetaCyc, so a group may be only a fragment of its pathway.

- 2 H2O + NAD+ + Piperideine → 5-Aminopentanoate + H+ + NADH in the cytosol. Piperideine dehydrogenase (EC 1.5.1), encoded by ECDH10B_3298.
- H2O + NAD+ + 5-Oxopentanoate ⇌ Glutarate + 2 H+ + NADH in the cytosol. glutarate-semialdehyde:NAD+ oxidoreductase (EC 1.2.1.20), encoded by gabD.
- ATP + CoA + Glutarate → ADP + Glutaryl-CoA + Phosphate in the cytosol. glutaryl-CoA synthetase (EC 6.2.1.6), encoded by ECDH10B_0795.

Subsystem: Lysine metabolism